A KEGG organism pathway
Organism: Acinetobacter sp. 2019-01-05 (Prokaryotes > Bacteria > other Gammaproteobacteria > Acinetobacter)
The steps and any description are KEGG's general ones. This genome's genes are matched to them by orthology.
Only part of this genome's gene assignments is listed here.

[Reaction sequence 1 (genes listed for only part of it)]
1. L-Glutamate => L-Glutamyl-tRNA(Glu). tRNA(Glu) + L-Glutamate + ATP <=> L-Glutamyl-tRNA(Glu) + Diphosphate + AMP (R05578, EC 6.1.1.17). Catalysed by glutamyl-tRNA synthetase: gltX (SC192_01450).
2. L-Glutamyl-tRNA(Glu) => (S)-4-Amino-5-oxopentanoate. L-Glutamyl-tRNA(Glu) + NADPH + H+ <=> (S)-4-Amino-5-oxopentanoate + tRNA(Glu) + NADP+ (R04109, EC 1.2.1.70). Catalysed by glutamyl-tRNA reductase: hemA (SC192_14355).
3. (S)-4-Amino-5-oxopentanoate => 5-Aminolevulinate. Reaction R02272.
4. 5-Aminolevulinate => Porphobilinogen. 2 5-Aminolevulinate <=> Porphobilinogen + 2 H2O (R00036, EC 4.2.1.24). Catalysed by porphobilinogen synthase: hemB (SC192_14015).
5. Porphobilinogen => Hydroxymethylbilane. 4 Porphobilinogen + H2O <=> Hydroxymethylbilane + 4 Ammonia (R00084, EC 2.5.1.61). Catalysed by hydroxymethylbilane synthase: hemC (SC192_17130).
6. Hydroxymethylbilane => Uroporphyrinogen III. Reaction R03165.
7. Uroporphyrinogen III => Coproporphyrinogen III. Uroporphyrinogen III <=> Coproporphyrinogen III + 4 CO2 (R03197, EC 4.1.1.37). Catalysed by uroporphyrinogen decarboxylase: hemE (SC192_05505).
8. Coproporphyrinogen III => Protoporphyrinogen IX. Coproporphyrinogen III + Oxygen <=> Protoporphyrinogen IX + 2 CO2 + 2 H2O (R03220, EC 1.3.3.3). Catalysed by coproporphyrinogen III oxidase: hemF (SC192_01950).
9. Protoporphyrinogen IX => Protoporphyrin. Reaction R03222 or R09489 or R12605.
10. Protoporphyrin => Heme. Protoporphyrin + Fe2+ <=> Heme + 2 H+ (R00310, EC 4.98.1.1). Catalysed by protoporphyrin/coproporphyrin ferrochelatase: hemH (SC192_16500).

[Reaction sequence 2]
1. Octanoyl-[acp] => [Lipoyl-carrier protein E2]-N6-octanoyl-L-lysine. Octanoyl-[acp] + Lipoyl-carrier protein E2 <=> [Lipoyl-carrier protein E2]-N6-octanoyl-L-lysine + Acyl-carrier protein (R12427, EC 2.3.1.181). Catalysed by lipoyl(octanoyl) transferase: lipB (SC192_03800).
2. [Lipoyl-carrier protein E2]-N6-octanoyl-L-lysine => Enzyme N6-(dihydrolipoyl)lysine. [Lipoyl-carrier protein E2]-N6-octanoyl-L-lysine + [Fe-S] cluster scaffold protein carrying a [4Fe-4S]2+ cluster + 2 S-Adenosyl-L-methionine + 2 Reduced [2Fe-2S] ferredoxin + 8 H+ <=> Enzyme N6-(dihydrolipoyl)lysine + [Fe-S] cluster scaffold protein + 2 Hydrogen sulfide + 4 Fe2+ + 2 L-Methionine + 2 5'-Deoxyadenosine + 2 Oxidized [2Fe-2S] ferredoxin (R12423, EC 2.8.1.8). Catalysed by lipoyl synthase: lipA (SC192_05680), lipA (SC192_09020).
3. From the substrate of step 1: Octanoyl-[acp] => [Glycine cleavage system H]-N6-octanoyl-L-lysine. Octanoyl-[acp] + Glycine cleavage system H <=> [Glycine cleavage system H]-N6-octanoyl-L-lysine + Acyl-carrier protein (R12428, EC 2.3.1.181). Catalysed by lipoyl(octanoyl) transferase: lipB.
4. [Glycine cleavage system H]-N6-octanoyl-L-lysine => Dihydrolipoylprotein. [Glycine cleavage system H]-N6-octanoyl-L-lysine + [Fe-S] cluster scaffold protein carrying a [4Fe-4S]2+ cluster + 2 S-Adenosyl-L-methionine + 2 Reduced [2Fe-2S] ferredoxin + 8 H+ <=> Dihydrolipoylprotein + [Fe-S] cluster scaffold protein + 2 Hydrogen sulfide + 4 Fe2+ + 2 L-Methionine + 2 5'-Deoxyadenosine + 2 Oxidized [2Fe-2S] ferredoxin (R12424, EC 2.8.1.8). Catalysed by lipoyl synthase: lipA.

[Reaction sequence 3 (genes listed for only part of it)]
1. Pimeloyl-[acyl-carrier protein] => 8-Amino-7-oxononanoate. Reaction R10124.
2. New starting compound: Pimeloyl-CoA => 8-Amino-7-oxononanoate. Reaction R03210.
3. 8-Amino-7-oxononanoate => 7,8-Diaminononanoate. S-Adenosyl-L-methionine + 8-Amino-7-oxononanoate <=> S-Adenosyl-4-methylthio-2-oxobutanoate + 7,8-Diaminononanoate (R03231, EC 2.6.1.62). Catalysed by adenosylmethionine---8-amino-7-oxononanoate aminotransferase: bioA (SC192_14510).
4. 7,8-Diaminononanoate => Dethiobiotin. ATP + 7,8-Diaminononanoate + CO2 <=> ADP + Orthophosphate + Dethiobiotin (R03182, EC 6.3.3.3). Catalysed by dethiobiotin synthetase: bioD (SC192_14495).
5. Dethiobiotin => Biotin. Dethiobiotin + Sulfur donor + 2 S-Adenosyl-L-methionine + 2 e- + 2 H+ <=> Biotin + 2 L-Methionine + 2 5'-Deoxyadenosine (R01078, EC 2.8.1.6). Catalysed by biotin synthase: bioB (SC192_08190).

[Reaction sequence 4 (genes listed for only part of it)]
1. IMP => N6-(1,2-Dicarboxyethyl)-AMP. Reaction R01135.
2. N6-(1,2-Dicarboxyethyl)-AMP => AMP. N6-(1,2-Dicarboxyethyl)-AMP <=> Fumarate + AMP (R01083, EC 4.3.2.2). Catalysed by adenylosuccinate lyase: purB (SC192_05345).
3. AMP => ADP. Reaction R00127 or R00333.
4. ADP => ATP. ATP + NDP <=> ADP + Nucleoside triphosphate (R00331, EC 2.7.4.6). Catalysed by nucleoside-diphosphate kinase: ndk (SC192_15885).

[Reaction sequence 5]
1. L-Glutamate => gamma-L-Glutamyl-L-cysteine. ATP + L-Glutamate + L-Cysteine <=> ADP + Orthophosphate + gamma-L-Glutamyl-L-cysteine (R00894, EC 6.3.2.2). Catalysed by glutamate---cysteine ligase: gshA (SC192_00590).
2. gamma-L-Glutamyl-L-cysteine => Glutathione. ATP + gamma-L-Glutamyl-L-cysteine + Glycine <=> ADP + Orthophosphate + Glutathione (R00497, EC 6.3.2.3). Catalysed by glutathione synthase: gshB (SC192_00740).

[Reaction sequence 6 (genes listed for only part of it)]
1. L-Glutamyl-tRNA(Glu) => (S)-4-Amino-5-oxopentanoate. Reaction R04109 (hemA), as in step 2 of reaction sequence 1.
2. (S)-4-Amino-5-oxopentanoate => 5-Aminolevulinate. Reaction R02272.
3. 5-Aminolevulinate => Porphobilinogen. Reaction R00036 (hemB), as in step 4 of reaction sequence 1.
4. Porphobilinogen => Hydroxymethylbilane. Reaction R00084 (hemC), as in step 5 of reaction sequence 1.
5. Hydroxymethylbilane => Uroporphyrinogen III. Reaction R03165.
6. Uroporphyrinogen III => Precorrin 2. 2 S-Adenosyl-L-methionine + Uroporphyrinogen III <=> 2 S-Adenosyl-L-homocysteine + Precorrin 2 (R03194, EC 2.1.1.107). Catalysed by uroporphyrin-III C-methyltransferase / precorrin-2 dehydrogenase / sirohydrochlorin ferrochelatase: cysG (SC192_03765).
7. Precorrin 2 => Sirohydrochlorin. Precorrin 2 + NAD+ <=> Sirohydrochlorin + NADH + H+ (R03947, EC 1.3.1.76). Catalysed by uroporphyrin-III C-methyltransferase / precorrin-2 dehydrogenase / sirohydrochlorin ferrochelatase: cysG.
8. Sirohydrochlorin => Siroheme. Siroheme + 2 H+ <=> Fe2+ + Sirohydrochlorin (R02864, EC 4.99.1.4). Catalysed by uroporphyrin-III C-methyltransferase / precorrin-2 dehydrogenase / sirohydrochlorin ferrochelatase: cysG.

[Reaction sequence 7 (genes listed for only part of it)]
1. D-Erythrose 4-phosphate <=> 4-Phospho-D-erythronate. Reaction R01825.
2. 4-Phospho-D-erythronate <=> 2-Oxo-3-hydroxy-4-phosphobutanoate. Reaction R04210.
3. 2-Oxo-3-hydroxy-4-phosphobutanoate <=> O-Phospho-4-hydroxy-L-threonine. O-Phospho-4-hydroxy-L-threonine + 2-Oxoglutarate <=> 2-Oxo-3-hydroxy-4-phosphobutanoate + L-Glutamate (R05085, EC 2.6.1.52). Catalysed by phosphoserine aminotransferase: serC (SC192_04565).
4. O-Phospho-4-hydroxy-L-threonine => 2-Amino-3-oxo-4-phosphonooxybutyrate. O-Phospho-4-hydroxy-L-threonine + NAD+ <=> 2-Amino-3-oxo-4-phosphonooxybutyrate + NADH + H+ (R05681, EC 1.1.1.262). Catalysed by 4-hydroxythreonine-4-phosphate dehydrogenase: pdxA (SC192_02560).
5. 2-Amino-3-oxo-4-phosphonooxybutyrate => 3-Amino-2-oxopropyl phosphate. 2-Amino-3-oxo-4-phosphonooxybutyrate <=> 3-Amino-2-oxopropyl phosphate + CO2 (R07406, EC 1.1.1.262). Catalysed by 4-hydroxythreonine-4-phosphate dehydrogenase: pdxA.
6. 3-Amino-2-oxopropyl phosphate => Pyridoxine phosphate. Reaction R05838.
7. Pyridoxine phosphate => Pyridoxal phosphate. Pyridoxine phosphate + Oxygen <=> Hydrogen peroxide + Pyridoxal phosphate (R00278, EC 1.4.3.5). Catalysed by pyridoxamine 5'-phosphate oxidase: pdxH (SC192_00825).

[Reaction sequence 8 (genes listed for only part of it)]
1. UMP <=> UDP. ATP + UMP <=> ADP + UDP (R00158, EC 2.7.4.22). Catalysed by uridylate kinase: pyrH (SC192_10970).
2. UDP <=> UTP. ATP + UDP <=> ADP + UTP (R00156, EC 2.7.4.6). Catalysed by nucleoside-diphosphate kinase: ndk.
3. UTP => CTP. Reaction R00571 or R00573.
4. CTP <=> CDP. ATP + CDP <=> ADP + CTP (R00570, EC 2.7.4.6). Catalysed by nucleoside-diphosphate kinase: ndk.

[Reaction sequence 9 (genes listed for only part of it)]
1. Tetrahydrofolate => 5,10-Methylenetetrahydrofolate. 5,10-Methylenetetrahydrofolate + Glycine + H2O <=> Tetrahydrofolate + L-Serine (R00945, EC 2.1.2.1). Catalysed by glycine hydroxymethyltransferase: glyA (SC192_05990).
2. 5,10-Methylenetetrahydrofolate <=> 5,10-Methenyltetrahydrofolate. 5,10-Methylenetetrahydrofolate + NADP+ <=> 5,10-Methenyltetrahydrofolate + NADPH (R01220, EC 1.5.1.5). Catalysed by methylenetetrahydrofolate dehydrogenase (NADP+) / methenyltetrahydrofolate cyclohydrolase: folD (SC192_04035).
3. 5,10-Methenyltetrahydrofolate <=> 10-Formyltetrahydrofolate. 5,10-Methenyltetrahydrofolate + H2O <=> 10-Formyltetrahydrofolate + H+ (R01655, EC 3.5.4.9). Catalysed by methylenetetrahydrofolate dehydrogenase (NADP+) / methenyltetrahydrofolate cyclohydrolase: folD.
4. 10-Formyltetrahydrofolate => Tetrahydrofolate. Reaction R00943.

[Reaction sequence 10 (genes listed for only part of it)]
1. 3-Methyl-2-oxobutanoic acid => 2-Dehydropantoate. 5,10-Methylenetetrahydrofolate + 3-Methyl-2-oxobutanoic acid + H2O <=> Tetrahydrofolate + 2-Dehydropantoate (R01226, EC 2.1.2.11). Catalysed by 3-methyl-2-oxobutanoate hydroxymethyltransferase: panB (SC192_15440).
2. 2-Dehydropantoate => (R)-Pantoate. Reaction R02472.
3. New starting compound: Spermine => 3-Aminopropanal. Reaction R09076.
4. 3-Aminopropanal => beta-Alanine. 3-Aminopropanal + NAD+ + H2O <=> beta-Alanine + NADH + H+ (R00904, EC 1.2.1.3). Catalysed by aldehyde dehydrogenase (NAD+): SC192_13070.
5. (R)-Pantoate + beta-Alanine => Pantothenate. ATP + (R)-Pantoate + beta-Alanine <=> AMP + Diphosphate + Pantothenate (R02473, EC 6.3.2.1). Catalysed by pantoate--beta-alanine ligase: panC (SC192_15435).

[Further reactions]
Malonyl-[acyl-carrier protein] => Malonyl-[acp] methyl ester. S-Adenosyl-L-methionine + Malonyl-[acyl-carrier protein] <=> S-Adenosyl-L-homocysteine + Malonyl-[acp] methyl ester (R09543, EC 2.1.1.197). Catalysed by malonyl-CoA O-methyltransferase: bioC (SC192_14500).
Malonyl-[acp] methyl ester => 3-Ketoglutaryl-[acp] methyl ester. Malonyl-[acp] methyl ester + Malonyl-[acyl-carrier protein] <=> 3-Ketoglutaryl-[acp] methyl ester + CO2 + Acyl-carrier protein (R10115, EC 2.3.1.41). Catalysed by 3-oxoacyl-[acyl-carrier-protein] synthase I: SC192_14230, SC192_15765.
Glutaryl-[acp] methyl ester => 3-Ketopimeloyl-[acp] methyl ester. Glutaryl-[acp] methyl ester + Malonyl-[acyl-carrier protein] <=> 3-Ketopimeloyl-[acp] methyl ester + CO2 + Acyl-carrier protein (R10119, EC 2.3.1.41). Catalysed by 3-oxoacyl-[acyl-carrier-protein] synthase I: SC192_14230, SC192_15765.
GTP => 2,5-Diamino-6-(5-phospho-D-ribosylamino)pyrimidin-4(3H)-one. GTP + 4 H2O <=> Formate + 2,5-Diamino-6-(5-phospho-D-ribosylamino)pyrimidin-4(3H)-one + 2 Orthophosphate (R00425, EC 3.5.4.25). Catalysed by GTP cyclohydrolase II: ribA (SC192_01955); 3,4-dihydroxy 2-butanone 4-phosphate synthase / GTP cyclohydrolase II: ribBA (SC192_00495).
2,5-Diamino-6-(5-phospho-D-ribosylamino)pyrimidin-4(3H)-one => 5-Amino-6-(5'-phosphoribosylamino)uracil. 2,5-Diamino-6-(5-phospho-D-ribosylamino)pyrimidin-4(3H)-one + H2O <=> 5-Amino-6-(5'-phosphoribosylamino)uracil + Ammonia (R03459, EC 3.5.4.26). Catalysed by diaminohydroxyphosphoribosylaminopyrimidine deaminase / 5-amino-6-(5-phosphoribosylamino)uracil reductase: ribD (SC192_17325).
5-Amino-6-(5'-phosphoribosylamino)uracil => 5-Amino-6-(5'-phospho-D-ribitylamino)uracil. 5-Amino-6-(5'-phospho-D-ribitylamino)uracil + NADP+ <=> 5-Amino-6-(5'-phosphoribosylamino)uracil + NADPH + H+ (R03458, EC 1.1.1.193). Catalysed by diaminohydroxyphosphoribosylaminopyrimidine deaminase / 5-amino-6-(5-phosphoribosylamino)uracil reductase: ribD.
D-Ribulose 5-phosphate => L-3,4-Dihydroxybutan-2-one 4-phosphate. D-Ribulose 5-phosphate <=> L-3,4-Dihydroxybutan-2-one 4-phosphate + Formate (R07281, EC 4.1.99.12). Catalysed by 3,4-dihydroxy 2-butanone 4-phosphate synthase: ribB (SC192_14425); 3,4-dihydroxy 2-butanone 4-phosphate synthase / GTP cyclohydrolase II: ribBA.
5-Amino-6-(1-D-ribitylamino)uracil + L-3,4-Dihydroxybutan-2-one 4-phosphate => 6,7-Dimethyl-8-(D-ribityl)lumazine. 5-Amino-6-(1-D-ribitylamino)uracil + L-3,4-Dihydroxybutan-2-one 4-phosphate <=> 6,7-Dimethyl-8-(D-ribityl)lumazine + 2 H2O + Orthophosphate (R04457, EC 2.5.1.78). Catalysed by 6,7-dimethyl-8-ribityllumazine synthase: ribE (SC192_00490).
Aminoimidazole ribotide => 4-Amino-2-methyl-5-(phosphooxymethyl)pyrimidine. Aminoimidazole ribotide + S-Adenosyl-L-methionine <=> 4-Amino-2-methyl-5-(phosphooxymethyl)pyrimidine + 5'-Deoxyadenosine + L-Methionine + Formate + CO (R03472, EC 4.1.99.17). Catalysed by phosphomethylpyrimidine synthase: thiC (SC192_17185).
Thiamin monophosphate => Thiamin diphosphate. ATP + Thiamin monophosphate <=> ADP + Thiamin diphosphate (R00617, EC 2.7.4.16). Catalysed by thiamine-monophosphate kinase: thiL (SC192_00480).
4-Hydroxybenzoate + all-trans-Polyprenyl diphosphate => 4-Hydroxy-3-polyprenylbenzoate. all-trans-Polyprenyl diphosphate + 4-Hydroxybenzoate <=> 4-Hydroxy-3-polyprenylbenzoate + Diphosphate (R05000, EC 2.5.1.39). Catalysed by 4-hydroxybenzoate polyprenyltransferase: ubiA (SC192_05585).
2-Polyprenyl-6-hydroxyphenol => 2-Polyprenyl-6-methoxyphenol. 2-Polyprenyl-6-hydroxyphenol + S-Adenosyl-L-methionine <=> 2-Polyprenyl-6-methoxyphenol + S-Adenosyl-L-homocysteine (R08769, EC 2.1.1.222). Catalysed by 2-polyprenyl-6-hydroxyphenyl methylase / 3-demethylubiquinone-9 3-methyltransferase: ubiG (SC192_18215).
2-Polyprenyl-6-methoxyphenol => 2-Methoxy-6-all-trans-polyprenyl-1,4-benzoquinol. 2-Polyprenyl-6-methoxyphenol + Oxygen <=> 2-Methoxy-6-all-trans-polyprenyl-1,4-benzoquinol + H2O (R12658, EC 1.14.13.-). Catalysed by 2-octaprenyl-6-methoxyphenol hydroxylase: ubiH (SC192_13220).
3-Demethylubiquinol => Ubiquinol. S-Adenosyl-L-methionine + 3-Demethylubiquinol <=> S-Adenosyl-L-homocysteine + Ubiquinol (R12657, EC 2.1.1.64). Catalysed by 2-polyprenyl-6-hydroxyphenyl methylase / 3-demethylubiquinone-9 3-methyltransferase: ubiG.
Adenosyl cobinamide => Adenosyl cobinamide phosphate. Adenosyl cobinamide + ATP <=> Adenosyl cobinamide phosphate + ADP (R05221, EC 2.7.1.156). Catalysed by adenosylcobinamide kinase / adenosylcobinamide-phosphate guanylyltransferase: cobU (SC192_08775).
Adenosyl cobinamide => Adenosyl cobinamide phosphate. Adenosyl cobinamide + GTP <=> Adenosyl cobinamide phosphate + GDP (R06558, EC 2.7.1.156). Catalysed by adenosylcobinamide kinase / adenosylcobinamide-phosphate guanylyltransferase: cobU.
Adenosyl cobinamide phosphate => Adenosine-GDP-cobinamide. Adenosyl cobinamide phosphate + GTP <=> Adenosine-GDP-cobinamide + Diphosphate (R05222, EC 2.7.7.62). Catalysed by adenosylcobinamide kinase / adenosylcobinamide-phosphate guanylyltransferase: cobU.
Dimethylbenzimidazole => N1-(5-Phospho-alpha-D-ribosyl)-5,6-dimethylbenzimidazole. Nicotinate D-ribonucleotide + Dimethylbenzimidazole <=> Nicotinate + N1-(5-Phospho-alpha-D-ribosyl)-5,6-dimethylbenzimidazole + H+ (R04148, EC 2.4.2.21). Catalysed by nicotinate-nucleotide--dimethylbenzimidazole phosphoribosyltransferase: cobT (SC192_08780).
Coproporphyrin III => Fe-coproporphyrin III. Fe-coproporphyrin III + 2 H+ <=> Coproporphyrin III + Fe2+ (R11329, EC 4.99.1.9). Catalysed by protoporphyrin/coproporphyrin ferrochelatase: hemH.
3-Hydroxy-L-kynurenine => 3-Hydroxyanthranilate. 3-Hydroxy-L-kynurenine + H2O <=> 3-Hydroxyanthranilate + L-Alanine (R02668, EC 3.7.1.3). Catalysed by kynureninase: kynU (SC192_10865).
Quinolinate => Nicotinate D-ribonucleotide. Nicotinate D-ribonucleotide + Diphosphate + CO2 <=> Quinolinate + 5-Phospho-alpha-D-ribose 1-diphosphate (R03348, EC 2.4.2.19). Catalysed by nicotinate-nucleotide pyrophosphorylase (carboxylating): nadC (SC192_18170).
7,8-Dihydroneopterin => 6-(Hydroxymethyl)-7,8-dihydropterin. 7,8-Dihydroneopterin <=> Glycolaldehyde + 6-(Hydroxymethyl)-7,8-dihydropterin (R03504, EC 4.1.2.25). Catalysed by 7,8-dihydroneopterin aldolase/epimerase/oxygenase: folB (SC192_11795).
6-(Hydroxymethyl)-7,8-dihydropterin => Dihydropteroate. 6-(Hydroxymethyl)-7,8-dihydropterin + 4-Aminobenzoate <=> Dihydropteroate + H2O (R03066, EC 2.5.1.15). Catalysed by dihydropteroate synthase: folP (SC192_04000).
6-Hydroxymethyl-7,8-dihydropterin diphosphate => Dihydropteroate. 6-Hydroxymethyl-7,8-dihydropterin diphosphate + 4-Aminobenzoate <=> Diphosphate + Dihydropteroate (R03067, EC 2.5.1.15). Catalysed by dihydropteroate synthase: folP.
D-Glucose 1-phosphate => UDP-glucose. UTP + D-Glucose 1-phosphate <=> Diphosphate + UDP-glucose (R00289, EC 2.7.7.9). Catalysed by UTP--glucose-1-phosphate uridylyltransferase: galU (SC192_18070).
Pantetheine 4'-phosphate => Dephospho-CoA. ATP + Pantetheine 4'-phosphate <=> Diphosphate + Dephospho-CoA (R03035, EC 2.7.7.3). Catalysed by pantetheine-phosphate adenylyltransferase: coaD (SC192_14320).
L-Glutamine => Carbamoyl phosphate. 2 ATP + L-Glutamine + HCO3- + H2O <=> 2 ADP + Orthophosphate + L-Glutamate + Carbamoyl phosphate (R00575, EC 6.3.5.5). Catalysed by carbamoyl-phosphate synthase large subunit: carB (SC192_03960); carbamoyl-phosphate synthase small subunit: carA (SC192_03965).
Orotate + 5-Phospho-alpha-D-ribose 1-diphosphate => Orotidine 5'-phosphate. Orotidine 5'-phosphate + Diphosphate <=> Orotate + 5-Phospho-alpha-D-ribose 1-diphosphate (R01870, EC 2.4.2.10). Catalysed by orotate phosphoribosyltransferase: pyrE (SC192_00725).
Orotidine 5'-phosphate => UMP. Orotidine 5'-phosphate <=> UMP + CO2 (R00965, EC 4.1.1.23). Catalysed by orotidine-5'-phosphate decarboxylase: pyrF (SC192_08525).
Iminoaspartate => Quinolinate. Quinolinate + 2 H2O + Orthophosphate <=> Iminoaspartate + Glycerone phosphate (R04292, EC 2.5.1.72). Catalysed by quinolinate synthase: nadA (SC192_15050).
GTP => (8S)-3',8-Cyclo-7,8-dihydroguanosine 5'-triphosphate. GTP + S-Adenosyl-L-methionine + Reduced acceptor <=> (8S)-3',8-Cyclo-7,8-dihydroguanosine 5'-triphosphate + 5'-Deoxyadenosine + L-Methionine + Acceptor (R09394, EC 4.1.99.22). Catalysed by GTP 3',8-cyclase: moaA (SC192_11100).
8-Amino-7-(carboxyamino)nonanoate => Dethiobiotin. 8-Amino-7-(carboxyamino)nonanoate + ATP <=> Dethiobiotin + ADP + Orthophosphate (R12934, EC 6.3.3.3). Catalysed by dethiobiotin synthetase: bioD.
4-Amino-4-deoxychorismate => 4-Aminobenzoate. 4-Amino-4-deoxychorismate <=> 4-Aminobenzoate + Pyruvate (R05553, EC 4.1.3.38). Catalysed by 4-amino-4-deoxychorismate lyase: pabC (SC192_04855).
Heme => Heme O. Heme + H2O + trans,trans-Farnesyl diphosphate <=> Heme O + Diphosphate (R07411, EC 2.5.1.141). Catalysed by heme o synthase: cyoE (SC192_11930).
GTP => 7,8-Dihydroneopterin 3'-triphosphate. GTP + H2O <=> 7,8-Dihydroneopterin 3'-triphosphate + Formate (R00424, EC 3.5.4.16). Catalysed by GTP cyclohydrolase IA: folE (SC192_05530).
Thiamine => 5-(2-Hydroxyethyl)-4-methylthiazole + 4-Amino-5-hydroxymethyl-2-methylpyrimidine. Thiamine + H2O <=> 4-Amino-5-hydroxymethyl-2-methylpyrimidine + 5-(2-Hydroxyethyl)-4-methylthiazole + H+ (R02133, EC 3.5.99.2). Catalysed by thiaminase (transcriptional activator TenA): tenA (SC192_00980).
5-(2-Hydroxyethyl)-4-methylthiazole => 4-Methyl-5-(2-phosphooxyethyl)thiazole. ATP + 5-(2-Hydroxyethyl)-4-methylthiazole <=> ADP + 4-Methyl-5-(2-phosphooxyethyl)thiazole (R04448, EC 2.7.1.50). Catalysed by hydroxyethylthiazole kinase: thiM (SC192_11570).
L-Methionine => S-Adenosyl-L-methionine. Orthophosphate + Diphosphate + S-Adenosyl-L-methionine <=> ATP + L-Methionine + H2O (R00177, EC 2.5.1.6). Catalysed by S-adenosylmethionine synthetase: metK (SC192_08240).
Nicotinamide => Nicotinate. Nicotinamide + H2O <=> Nicotinate + Ammonia (R01268, EC 3.5.1.19). Catalysed by nicotinamidase/pyrazinamidase: pncA (SC192_00310).
Nicotinate => Nicotinate D-ribonucleotide. Nicotinate D-ribonucleotide + Diphosphate + ADP + Orthophosphate <=> Nicotinate + 5-Phospho-alpha-D-ribose 1-diphosphate + ATP + H2O + H+ (R01724, EC 6.3.4.21). Catalysed by nicotinate phosphoribosyltransferase: pncB (SC192_00525).

The pathway described above: Biosynthesis of cofactors - Acinetobacter sp. 2019-01-05
KEGG pathway aczq01240
Class: Pathway map

[Modules complete in this genome]
Adenine ribonucleotide biosynthesis, IMP => ADP,ATP (M00049)
Glutathione biosynthesis, glutamate => glutathione (M00118)
Coenzyme A biosynthesis, pantothenate => CoA (M00120)
Heme biosynthesis, plants and bacteria, glutamate => heme (M00121)
Biotin biosynthesis, pimeloyl-ACP/CoA => biotin (M00123)
Pimeloyl-ACP biosynthesis, BioC-BioH pathway, malonyl-ACP => pimeloyl-ACP (M00572)
Lipoic acid biosynthesis, plants and bacteria, octanoyl-ACP => dihydrolipoyl-E2/H (M00881)
